Propanoate metabolism - Clostridium botulinum A Hall
KEGG pathway cbh00640
Organism: Clostridium botulinum A Hall (Prokaryotes > Bacteria > Clostridia > Clostridium)
The steps and any description are KEGG's general ones. This genome's genes are matched to them by orthology.
Only part of this genome's gene assignments is listed here.
Class: Metabolism > Carbohydrate metabolism

Reactions:
  Propanoyl-CoA <=> Propenoyl-CoA. Electron-transferring flavoprotein + Propanoyl-CoA <=> Reduced electron-transferring flavoprotein + Propenoyl-CoA (R04432, EC 1.3.8.1). Catalysed by butyryl-CoA dehydrogenase: bcd (CLC_3109).
  (Z)-But-2-ene-1,2,3-tricarboxylate <=> (2S,3R)-3-Hydroxybutane-1,2,3-tricarboxylate. (2S,3R)-3-Hydroxybutane-1,2,3-tricarboxylate <=> (Z)-But-2-ene-1,2,3-tricarboxylate + H2O (R04425, EC 4.2.1.99). Catalysed by aconitate hydratase A / 2-methylisocitrate dehydratase: CLC_0484.
  Propanoyl phosphate <=> Propanoyl-CoA. Propanoyl-CoA + Orthophosphate <=> Propanoyl phosphate + CoA (R00921, EC 2.3.1.8). Catalysed by phosphate acetyltransferase: pta (CLC_2309); putative phosphotransacetylase: CLC_2049.
  2-Oxobutanoate <=> Propanoyl-CoA. 2-Oxobutanoate + CoA <=> Propanoyl-CoA + Formate (R06987, EC 2.3.1.54). Catalysed by formate C-acetyltransferase: pfl (CLC_3126).
  Enzyme N6-(dihydrolipoyl)lysine => Enzyme N6-(lipoyl)lysine. Enzyme N6-(dihydrolipoyl)lysine + NAD+ <=> Enzyme N6-(lipoyl)lysine + NADH + H+ (R07618, EC 1.8.1.4). Catalysed by dihydrolipoyl dehydrogenase: CLC_0754, acoL (CLC_1660).
  Propanoate <=> Propanoyl phosphate. ATP + Propanoate <=> ADP + Propanoyl phosphate (R01353, EC 2.7.2.1). Catalysed by acetate kinase: ackA (CLC_2308).
  Acetyl-CoA => Malonyl-CoA. ATP + Acetyl-CoA + HCO3- <=> ADP + Orthophosphate + Malonyl-CoA (R00742, EC 6.4.1.2). Catalysed by acetyl-CoA carboxylase, biotin carboxylase subunit: accC (CLC_3574); acetyl-CoA carboxylase carboxyl transferase subunit alpha: accA (CLC_3572); acetyl-CoA carboxylase carboxyl transferase subunit beta: accD (CLC_3573); acetyl-CoA carboxylase biotin carboxyl carrier protein: accB (CLC_3576).
  2-Hydroxybutanoic acid <=> 2-Oxobutanoate. 2-Hydroxybutanoic acid + NAD+ <=> 2-Oxobutanoate + NADH + H+ (R01000, EC 1.1.1.27). Catalysed by L-lactate dehydrogenase: ldh (CLC_1552).
  Hydroxyacetone => Propane-1,2-diol. Propane-1,2-diol + NAD+ <=> Hydroxyacetone + NADH + H+ (R10717, EC 1.1.1.6). Catalysed by glycerol dehydrogenase: dhaD (CLC_1030), gldA (CLC_1945).
  (S)-Lactaldehyde <=> Methylglyoxal. (S)-Lactaldehyde + NADP+ <=> Methylglyoxal + NADPH + H+ (R02260, EC 1.1.1.283). Catalysed by methylglyoxal/glyoxal reductase: CLC_1037.
  (S)-Lactaldehyde <=> Methylglyoxal. (S)-Lactaldehyde + NAD+ <=> Methylglyoxal + NADH + H+ (R10715, EC 1.1.1.6). Catalysed by glycerol dehydrogenase: dhaD, gldA.
